Fatty acid oxidation in Homo sapiens (part 3 of 5)
Subsystem of ecModel_batch (SysBioChalmers/EnzymeConstrained_humanModels), a genome-scale metabolic model of Homo sapiens. It holds 806 reactions and 54 genes.

- CoA [mitochondria] + FAD [mitochondria] + H2O [mitochondria] + NAD+ [mitochondria] + 7-Tetradecenoyl Coenzyme A [mitochondria] + 6.825e-06 prot_P49748 [extracellular] + 6.825e-06 prot_P40939 [extracellular] + 6.825e-06 prot_P55084 [extracellular] → acetyl-CoA [mitochondria] + FADH2 [mitochondria] + H+ [mitochondria] + NADH [mitochondria] + 5-Dodecenoyl Coenzyme A [mitochondria]. Fatty Acid Beta Oxidation (C14:1->C12:1), Mitochondrial (No1), encoded by ACADVL and HADHA and HADHB.
- CoA [mitochondria] + FAD [mitochondria] + H2O [mitochondria] + NAD+ [mitochondria] + 5-Dodecenoyl Coenzyme A [mitochondria] + 1.5288e-07 prot_P11310 [extracellular] + 1.5288e-07 prot_P30084 [extracellular] + 1.5288e-07 prot_Q16836 [extracellular] + 1.5288e-07 prot_P42765 [extracellular] → acetyl-CoA [mitochondria] + FADH2 [mitochondria] + H+ [mitochondria] + NADH [mitochondria] + trans-3-decenoyl-CoA [mitochondria]. Fatty Acid Beta Oxidation (C12:1->C10:1), Mitochondrial (No1), encoded by ACADM and ECHS1 and HADH and ACAA2.
- FAD [mitochondria] + H2O [mitochondria] + 7-Tetradecenoyl Coenzyme A [mitochondria] + 2.3837e-06 prot_P49748 [extracellular] + 2.3837e-06 prot_P40939 [extracellular] → FADH2 [mitochondria] + 3-Hydroxy Tetradecenoyl-7 Coenzyme A [mitochondria]. Fatty Acid Beta Oxidation (C14:1->C14:1Oh), Mitochondrial (No1), encoded by ACADVL and HADHA.
- FAD [mitochondria] + H2O [mitochondria] + palmitoleoyl-CoA [mitochondria] + 2.3837e-06 prot_P49748 [extracellular] + 2.3837e-06 prot_P40939 [extracellular] → FADH2 [mitochondria] + 3-Hydroxyhexadecenoyl Coenzyme A [mitochondria]. Production of 3-Hydroxyhexadecenoylcoa (No1), encoded by ACADVL and HADHA.
- 0.0057438 prot_Q92523 [extracellular] + pmet_OCD11COACPT1 [cytosol] → CoA [cytosol] + 11-Octadecenoyl Carnitine [cytosol]. Transport of 11-Octadecenoyl Carnitine into the Mitochondrial Matrix (No2), encoded by CPT1B.
- 0.0057438 prot_Q92523 [extracellular] + pmet_FAOXC5OHc_REV [cytosol] → L-carnitine [cytosol] + 3-Hydroxyisovaleryl Coenzyme A [cytosol]. (3-Hydroxyisovalerylcoa->3-Hydroxyisovalerylcarnitine) (reversible) (No2), encoded by CPT1B.
- 0.0057438 prot_Q92523 [extracellular] + pmet_FAOXC5OHc [cytosol] → CoA [cytosol] + 3-Hydroxy-Isovaleryl Carnitine [cytosol]. (3-Hydroxyisovalerylcoa->3-Hydroxyisovalerylcarnitine) (No2), encoded by CPT1B.
- 0.0057438 prot_Q92523 [extracellular] + pmet_FAOXC5C5DCc_REV [cytosol] → H+ [cytosol] + L-carnitine [cytosol] + glutaryl-CoA [cytosol]. Production of Glutaryl Carnitine (reversible) (No2), encoded by CPT1B.
- 0.0057438 prot_Q92523 [extracellular] + pmet_FAOXC5C5DCc [cytosol] → CoA [cytosol] + Glutaryl Carnitine [cytosol]. Production of Glutaryl Carnitine (No2), encoded by CPT1B.
- 0.0057438 prot_Q92523 [extracellular] + pmet_FAOXC4C4DCc_REV [cytosol] → L-carnitine [cytosol] + succinyl-CoA [cytosol]. Succ->C4Dcc (reversible) (No2), encoded by CPT1B.
- CoA [peroxisome] + Succinyl Carnitine [peroxisome] + 0.00075689 prot_Q9UKG9 [extracellular] → L-carnitine [peroxisome] + succinyl-CoA [peroxisome]. Production of Succinyl Carnitine (reversible) (No1), encoded by CROT.
- L-carnitine [peroxisome] + 4,8 Dimethylnonanoyl Coenzyme A [peroxisome] + 7.215e-06 prot_P43155 [extracellular] → CoA [peroxisome] + 4,8-dimethylnonanoylcarnitine [peroxisome]. Carnitine Dimethyl Nonanoyl Transferase, Revsible, Peroxisomal (No1), encoded by CRAT.
- CoA [peroxisome] + 4,8-dimethylnonanoylcarnitine [peroxisome] + 7.215e-06 prot_P43155 [extracellular] → L-carnitine [peroxisome] + 4,8 Dimethylnonanoyl Coenzyme A [peroxisome]. Carnitine Dimethyl Nonanoyl Transferase, Revsible, Peroxisomal (reversible) (No1), encoded by CRAT.
- L-carnitine [peroxisome] + palmitoyl-CoA [peroxisome] + 0.0057438 prot_P50416 [extracellular] + 0.0057438 prot_P23786 [extracellular] → CoA [peroxisome] + L-palmitoylcarnitine [peroxisome]. Palmitoyl Coenzyme A:L-Carnitine O-Palmitoyltransferase (No1), encoded by CPT1A and CPT2.
- CoA [peroxisome] + L-palmitoylcarnitine [peroxisome] + 0.0057438 prot_P50416 [extracellular] + 0.0057438 prot_P23786 [extracellular] → L-carnitine [peroxisome] + palmitoyl-CoA [peroxisome]. Palmitoyl Coenzyme A:L-Carnitine O-Palmitoyltransferase (reversible) (No1), encoded by CPT1A and CPT2.
- L-carnitine [peroxisome] + linoleoyl-CoA [peroxisome] + 0.0057438 prot_P50416 [extracellular] + 0.0057438 prot_P23786 [extracellular] → CoA [peroxisome] + linoleic-carnitine [peroxisome]. Palmitoyl Coenzyme A:L-Carnitine O-Palmitoyltransferase (No1), encoded by CPT1A and CPT2.
- arachidonyl-CoA [peroxisome] + L-carnitine [peroxisome] + 0.0057438 prot_P50416 [extracellular] + 0.0057438 prot_P23786 [extracellular] → CoA [peroxisome] + arachidonyl-carnitine [peroxisome]. Palmitoyl Coenzyme A:L-Carnitine O-Palmitoyltransferase (No1), encoded by CPT1A and CPT2.
- L-carnitine [peroxisome] + Dodecanedioyl Coenzyme A [peroxisome] + 0.00075689 prot_Q9UKG9 [extracellular] → CoA [peroxisome] + Dodecanedioyl Carnitine [peroxisome]. Production of Dodecanedioyl Carnitine (No1), encoded by CROT.
- CoA [peroxisome] + Dodecanedioyl Carnitine [peroxisome] + 0.00075689 prot_Q9UKG9 [extracellular] → L-carnitine [peroxisome] + Dodecanedioyl Coenzyme A [peroxisome]. Production of Dodecanedioyl Carnitine (reversible) (No1), encoded by CROT.
- H2O [peroxisome] + Dodecanedioyl Coenzyme A [peroxisome] + 1.5964e-07 prot_O14734 [extracellular] → CoA [peroxisome] + H+ [peroxisome] + Dodecanedioic Acid [peroxisome]. Thioesterification of Dodecanedioyl Coenzyme A for Release into Cytosol (No1), encoded by ACOT8.
- CoA [peroxisome] + H2O [peroxisome] + NAD+ [peroxisome] + O2 [peroxisome] + Dodecanedioyl Coenzyme A [peroxisome] + 1.5288e-07 prot_Q08426 [extracellular] + 1.5288e-07 prot_Q15067 [extracellular] + 1.5288e-07 prot_P09110 [extracellular] + 1.5288e-07 prot_P51659 [extracellular] → acetyl-CoA [peroxisome] + H+ [peroxisome] + H2O2 [peroxisome] + NADH [peroxisome] + Sebacoyl Coenzyme A [peroxisome]. Fatty Acid Beta Oxidation (C12Dc->C10Dc), Peroxisomal (No1), encoded by ACAA1 and EHHADH and HSD17B4 and ACOX1.
- acetyl-CoA [peroxisome] + (7Z,10Z,13Z,16Z)-docosatetraenoyl-CoA [peroxisome] + 0.00019841 prot_P09110 [extracellular] → 3-oxo-all-cis-6,9,12,15,18-tetracosapentaenoyl-CoA [peroxisome] + CoA [peroxisome] + 2 H+ [peroxisome]. Acetyl Coenzyme A C-Acyltransferase (reversible) (No1), encoded by ACAA1.
- 3-oxo-all-cis-6,9,12,15,18-tetracosapentaenoyl-CoA [peroxisome] + CoA [peroxisome] + 2 H+ [peroxisome] + 1.8769e-05 prot_P09110 [extracellular] → acetyl-CoA [peroxisome] + (7Z,10Z,13Z,16Z)-docosatetraenoyl-CoA [peroxisome]. Acetyl Coenzyme A C-Acyltransferase (No1), encoded by ACAA1.
- CoA [peroxisome] + H2O [peroxisome] + NAD+ [peroxisome] + O2 [peroxisome] + (7Z,10Z,13Z,16Z)-docosatetraenoyl-CoA [peroxisome] + 1.4172e-06 prot_Q15067 [extracellular] + 1.4172e-06 prot_P09110 [extracellular] + 1.4172e-06 prot_P51659 [extracellular] → acetyl-CoA [peroxisome] + arachidonyl-CoA [peroxisome] + H+ [peroxisome] + H2O2 [peroxisome] + NADH [peroxisome]. Beta Oxidation of Long Chain Fatty Acid (No1), encoded by ACAA1 and HSD17B4 and ACOX1.
- CoA [peroxisome] + H2O [peroxisome] + NAD+ [peroxisome] + O2 [peroxisome] + Sebacoyl Coenzyme A [peroxisome] + 1.5288e-07 prot_Q08426 [extracellular] + 1.5288e-07 prot_Q15067 [extracellular] + 1.5288e-07 prot_P09110 [extracellular] + 1.5288e-07 prot_P51659 [extracellular] → acetyl-CoA [peroxisome] + H+ [peroxisome] + H2O2 [peroxisome] + NADH [peroxisome] + Suberyl Coenzyme A [peroxisome]. Fatty Acid Beta Oxidation (C10Dc->C8Dc) (No1), encoded by ACAA1 and EHHADH and HSD17B4 and ACOX1.
- CoA [peroxisome] + H2O [peroxisome] + NAD+ [peroxisome] + O2 [peroxisome] + Suberyl Coenzyme A [peroxisome] + 1.5288e-07 prot_Q08426 [extracellular] + 1.5288e-07 prot_Q15067 [extracellular] + 1.5288e-07 prot_P09110 [extracellular] + 1.5288e-07 prot_P51659 [extracellular] → acetyl-CoA [peroxisome] + H+ [peroxisome] + H2O2 [peroxisome] + NADH [peroxisome] + Adipoyl Coenzyme A [peroxisome]. Fatty Acid Beta Oxidation (C8Dc->C6Dc), Peroxisomal (No1), encoded by ACAA1 and EHHADH and HSD17B4 and ACOX1.
- H2O [peroxisome] + Adipoyl Coenzyme A [peroxisome] + 1.5964e-07 prot_O14734 [extracellular] → CoA [peroxisome] + H+ [peroxisome] + Adipic Acid [peroxisome]. Thioesterification of Adipoyl Coenzyme A for Release into Cytosol (No1), encoded by ACOT8.
- H2O [peroxisome] + O2 [peroxisome] + Adipoyl Coenzyme A [peroxisome] + 12.8601 prot_Q15067 [extracellular] + 12.8601 prot_Q13011 [extracellular] → H2O2 [peroxisome] + 3-Hydroxy-Adipoyl Coenzyme A [peroxisome]. Formation of 3-Hydroxy-Adipoyl Coa (No1), encoded by ECH1 and ACOX1.
- H2O [peroxisome] + Suberyl Coenzyme A [peroxisome] + 1.5964e-07 prot_O14734 [extracellular] → CoA [peroxisome] + H+ [peroxisome] + Suberic Acid [peroxisome]. Thioesterification of Suberyl Coenzyme A for Release into Cytosol (No1), encoded by ACOT8.
- H2O [peroxisome] + O2 [peroxisome] + Suberyl Coenzyme A [peroxisome] + 12.8601 prot_Q15067 [extracellular] + 12.8601 prot_Q13011 [extracellular] → H2O2 [peroxisome] + 3-Hydoxy-Suberyl Coenzyme A [peroxisome]. Formation of 3-Hydoxy-Suberyl Coa (No1), encoded by ECH1 and ACOX1.
- H2O [peroxisome] + Sebacoyl Coenzyme A [peroxisome] + 1.5964e-07 prot_O14734 [extracellular] → CoA [peroxisome] + H+ [peroxisome] + Sebacicacid [peroxisome]. Thioesterification of Sebacoylcoa for Release into Cytosol (No1), encoded by ACOT8.
- H2O [peroxisome] + O2 [peroxisome] + Sebacoyl Coenzyme A [peroxisome] + 12.8601 prot_Q15067 [extracellular] + 12.8601 prot_Q13011 [extracellular] → H2O2 [peroxisome] + 3-Hydroxy-Sebacoyl Coenzyme A [peroxisome]. Formation of 3-Hydroxy-Sebacoyl Coa (No1), encoded by ECH1 and ACOX1.
- L-carnitine [peroxisome] + succinyl-CoA [peroxisome] + 0.00075689 prot_Q9UKG9 [extracellular] → CoA [peroxisome] + Succinyl Carnitine [peroxisome]. Production of Succinyl Carnitine (No1), encoded by CROT.
- 4 CoA [peroxisome] + 4 H2O [peroxisome] + 4 NAD+ [peroxisome] + 4 O2 [peroxisome] + palmitoyl-CoA [peroxisome] + 3.5613e-06 prot_Q15067 [extracellular] + 3.5613e-06 prot_P09110 [extracellular] + 3.5613e-06 prot_P51659 [extracellular] → 4 acetyl-CoA [peroxisome] + 4 H+ [peroxisome] + 4 H2O2 [peroxisome] + 4 NADH [peroxisome] + octanoyl-CoA [peroxisome]. Beta Oxidation of Long Chain Fatty Acid (No1), encoded by ACAA1 and HSD17B4 and ACOX1.
- H2O [peroxisome] + succinyl-CoA [peroxisome] + 1.462e-06 prot_O14734 [extracellular] → CoA [peroxisome] + H+ [peroxisome] + succinate [peroxisome]. Thioesterification of Succinyl Coenzyme A for Release into Cytosol (No1), encoded by ACOT8.
- 0.0057438 prot_Q92523 [extracellular] + pmet_FAOXC4C4DCc [cytosol] → CoA [cytosol] + Succinyl Carnitine [cytosol]. Succ->C4Dcc (No2), encoded by CPT1B.
- (7Z,10Z,13Z,16Z)-docosatetraenoyl-CoA + malonyl-CoA → pmet_RE3148C in the cytosol. RE3148C (arm), encoded by ELOVL5 or ELOVL6.
- 0.00010288 prot_Q9NYP7 [extracellular] + pmet_RE3148C [cytosol] → 3-oxo-tetracosa-9,12,15,18,21-all-cis-pentaenoyl-CoA [cytosol] + CO2 [cytosol] + CoA [cytosol] + H+ [cytosol]. RE3148C (No1), encoded by ELOVL5.
- 0.00010288 prot_Q9H5J4 [extracellular] + pmet_RE3148C [cytosol] → 3-oxo-tetracosa-9,12,15,18,21-all-cis-pentaenoyl-CoA [cytosol] + CO2 [cytosol] + CoA [cytosol] + H+ [cytosol]. RE3148C (No2), encoded by ELOVL6.
- 0.0057438 prot_Q92523 [extracellular] + pmet_FAOXC3DC_REV [cytosol] → L-carnitine [cytosol] + malonyl-CoA [cytosol]. Malonylcoa->Malonylcarnitine (reversible) (No2), encoded by CPT1B.
- 0.0057438 prot_Q92523 [extracellular] + pmet_FAOXC3DC [cytosol] → CoA [cytosol] + Malonyl Carnitine [cytosol]. Malonylcoa->Malonylcarnitine (No2), encoded by CPT1B.
- 0.0057438 prot_Q92523 [extracellular] + pmet_FAOXC12DCc_REV [cytosol] → L-carnitine [cytosol] + Dodecanedioyl Coenzyme A [cytosol]. Formation of Dodecanedioyl Carnitine (reversible) (No2), encoded by CPT1B.
- 0.0057438 prot_Q92523 [extracellular] + pmet_FAOXC12DCc [cytosol] → CoA [cytosol] + Dodecanedioyl Carnitine [cytosol]. Formation of Dodecanedioyl Carnitine (No2), encoded by CPT1B.
- 0.0057438 prot_Q92523 [extracellular] + pmet_C8DCc_REV [cytosol] → L-carnitine [cytosol] + Suberyl Coenzyme A [cytosol]. Production of Suberylcarnitine (reversible) (No2), encoded by CPT1B.
- 0.0057438 prot_Q92523 [extracellular] + pmet_C8DCc [cytosol] → CoA [cytosol] + Suberyl Carnitine [cytosol]. Production of Suberylcarnitine (No2), encoded by CPT1B.
- 0.0057438 prot_Q92523 [extracellular] + pmet_C6DCc_REV [cytosol] → L-carnitine [cytosol] + Adipoyl Coenzyme A [cytosol]. Production of Adipoylcarnitine (reversible) (No2), encoded by CPT1B.
- 0.0057438 prot_Q92523 [extracellular] + pmet_C6DCc [cytosol] → CoA [cytosol] + Adipoyl Carnitine [cytosol]. Production of Adipoylcarnitine (No2), encoded by CPT1B.
- 0.0057438 prot_Q92523 [extracellular] + pmet_C60CPT1_REV [cytosol] → hexanoyl-CoA [cytosol] + L-carnitine [cytosol]. Production of Hexanoylcarnitine (reversible) (No2), encoded by CPT1B.
- 0.0057438 prot_Q92523 [extracellular] + pmet_C60CPT1 [cytosol] → CoA [cytosol] + Hexanoyl Carnitine [cytosol]. Production of Hexanoylcarnitine (No2), encoded by CPT1B.
- tiglyl-CoA [cytosol] → tiglyl-CoA [mitochondria]. Transport of 2-Methylcrotonoyl Coenzyme A into Cytosol (reversible), encoded by DBI.
- tiglyl-CoA [mitochondria] → tiglyl-CoA [cytosol]. Transport of 2-Methylcrotonoyl Coenzyme A into Cytosol, encoded by DBI.
- 0.0057438 prot_Q92523 [extracellular] + pmet_C51CPT1_REV [cytosol] → L-carnitine [cytosol] + tiglyl-CoA [cytosol]. Production of Tiglylcarnitine (reversible) (No2), encoded by CPT1B.
- 0.0057438 prot_Q92523 [extracellular] + pmet_C51CPT1 [cytosol] → CoA [cytosol] + Tiglyl Carnitine [cytosol]. Production of Tiglylcarnitine (No2), encoded by CPT1B.
- 0.0057438 prot_Q92523 [extracellular] + pmet_C4OHc_REV [cytosol] → L-carnitine [cytosol] + (R)-3-hydroxybutanoyl-CoA [cytosol]. Production of 3-Hydroxybytyryl Carnitinec (reversible) (No2), encoded by CPT1B.
- 0.0057438 prot_Q92523 [extracellular] + pmet_C4OHc [cytosol] → CoA [cytosol] + 3-Hydroxy Butyryl Carnitine [cytosol]. Production of 3-Hydroxybytyryl Carnitinec (No2), encoded by CPT1B.
- 0.0057438 prot_Q92523 [extracellular] + pmet_C18OHc_REV [cytosol] → L-carnitine [cytosol] + (S)-3-Hydroxyoctadecanoyl Coenzyme A [cytosol]. Production of 3-Hydroxyoctadecanoylcarnitine (reversible) (No2), encoded by CPT1B.
- 0.0057438 prot_Q92523 [extracellular] + pmet_C18OHc [cytosol] → CoA [cytosol] + 3-Hydroxyoctadecanoyl Carnitine [cytosol]. Production of 3-Hydroxyoctadecanoylcarnitine (No2), encoded by CPT1B.
- 0.0057438 prot_Q92523 [extracellular] + pmet_C182OHc_REV [cytosol] → L-carnitine [cytosol] + 3-Hydroxyoctadecadienoyl Coenzyme A [cytosol]. Production of 3-Hydroxyoctadecadienoylcarnitine (reversible) (No2), encoded by CPT1B.
- 0.0057438 prot_Q92523 [extracellular] + pmet_C182OHc [cytosol] → CoA [cytosol] + 3-Hydroxyoctadecadienoylcarnitine [cytosol]. Production of 3-Hydroxyoctadecadienoylcarnitine (No2), encoded by CPT1B.
- 0.0057438 prot_Q92523 [extracellular] + pmet_C16OHc_REV [cytosol] → L-carnitine [cytosol] + 3-Hydroxyhexadecanoyl Coenzyme A [cytosol]. Production of 3-Hydroxyhexadecanoylcarnitinec (reversible) (No2), encoded by CPT1B.
- 0.0057438 prot_Q92523 [extracellular] + pmet_C16OHc [cytosol] → CoA [cytosol] + 3-Hydroxyhexadecanoylcarnitine [cytosol]. Production of 3-Hydroxyhexadecanoylcarnitinec (No2), encoded by CPT1B.
- 0.0057438 prot_Q92523 [extracellular] + pmet_C16DCc_REV [cytosol] → L-carnitine [cytosol] + Hexadecanedioyl Coenzyme A [cytosol]. Production of Hexadecanedioylcarnitine (reversible) (No2), encoded by CPT1B.
- 0.0057438 prot_Q92523 [extracellular] + pmet_C16DCc [cytosol] → CoA [cytosol] + Hexadecanedioic Acid Mono-L-Carnitine Ester [cytosol]. Production of Hexadecanedioylcarnitine (No2), encoded by CPT1B.
- 0.0057438 prot_Q92523 [extracellular] + pmet_C162OHc_REV [cytosol] → L-carnitine [cytosol] + 3-Hydroxy Trans7,10-Hexadecadienoyl Coenzyme A [cytosol]. Production of 3-Hydroxy Hexadecadienoyl Carnitine (reversible) (No2), encoded by CPT1B.
- 0.0057438 prot_Q92523 [extracellular] + pmet_C162OHc [cytosol] → CoA [cytosol] + 3-Hydroxy Trans7,10-Hexadecadienoyl Carnitine [cytosol]. Production of 3-Hydroxy Hexadecadienoyl Carnitine (No2), encoded by CPT1B.
- 0.0057438 prot_Q92523 [extracellular] + pmet_C161OHc_REV [cytosol] → L-carnitine [cytosol] + 3-Hydroxyhexadecenoyl Coenzyme A [cytosol]. Production of 3-Hydroxyhexadecenoylcarnitine (reversible) (No2), encoded by CPT1B.
- 0.0057438 prot_Q92523 [extracellular] + pmet_C161OHc [cytosol] → CoA [cytosol] + 3-Hydroxyhexadecenoylcarnitine [cytosol]. Production of 3-Hydroxyhexadecenoylcarnitine (No2), encoded by CPT1B.
- 0.0057438 prot_Q92523 [extracellular] + pmet_C14OHc_REV [cytosol] → L-carnitine [cytosol] + (S)-3-hydroxytetradecanoyl-CoA [cytosol]. Production of 3-Hydroxytetradecanoylcarnitine (reversible) (No2), encoded by CPT1B.
- 0.0057438 prot_Q92523 [extracellular] + pmet_C14OHc [cytosol] → CoA [cytosol] + 3-Hydroxy-Tetradecanoyl Carnitine [cytosol]. Production of 3-Hydroxytetradecanoylcarnitine (No2), encoded by CPT1B.
- 0.0057438 prot_Q92523 [extracellular] + pmet_C142OHc_REV [cytosol] → L-carnitine [cytosol] + 3-Hydroxy Trans5,8Tetradecadienoyl Coenzyme A [cytosol]. Production of 3-Hydroxytetradeca Dienoyl Carnitine (reversible) (No2), encoded by CPT1B.
- 0.0057438 prot_Q92523 [extracellular] + pmet_C142OHc [cytosol] → CoA [cytosol] + 3-Hydroxy Trans5,8Tetradecadienoyl Carnitine [cytosol]. Production of 3-Hydroxytetradeca Dienoyl Carnitine (No2), encoded by CPT1B.
- 0.0057438 prot_Q92523 [extracellular] + pmet_C142CPT1_REV [cytosol] → L-carnitine [cytosol] + Tetradecadienoyl Coenzyme A [cytosol]. Production of Tetradecadienoylcarnitine (reversible) (No2), encoded by CPT1B.
- 0.0057438 prot_Q92523 [extracellular] + pmet_C142CPT1 [cytosol] → CoA [cytosol] + Tetradecadienoyl Carnitine [cytosol]. Production of Tetradecadienoylcarnitine (No2), encoded by CPT1B.
- 0.0057438 prot_Q92523 [extracellular] + pmet_C141OHc_REV [cytosol] → L-carnitine [cytosol] + 3-Hydroxy Tetradecenoyl-7 Coenzyme A [cytosol]. Production of 3-Hydroxytetradecenoyl Carnitine (reversible) (No2), encoded by CPT1B.
- 0.0057438 prot_Q92523 [extracellular] + pmet_C141OHc [cytosol] → CoA [cytosol] + 3-Hydroxy Tetradecenoyl-7-Carnitine [cytosol]. Production of 3-Hydroxytetradecenoyl Carnitine (No2), encoded by CPT1B.
- 0.0057438 prot_Q92523 [extracellular] + pmet_C140CPT1_REV [cytosol] → L-carnitine [cytosol] + myristoyl-CoA [cytosol]. Production of Myristoylcarnitine (reversible) (No2), encoded by CPT1B.
- 0.0057438 prot_Q92523 [extracellular] + pmet_C140CPT1 [cytosol] → CoA [cytosol] + tetradecenoylcarnitine(5) [cytosol]. Production of Myristoylcarnitine (No2), encoded by CPT1B.
- 0.0057438 prot_Q92523 [extracellular] + pmet_C12OHc_REV [cytosol] → L-carnitine [cytosol] + (S)-3-hydroxydodecanoyl-CoA [cytosol]. Production of 3-Ohdodecanoylcarnitinec (reversible) (No2), encoded by CPT1B.
- 0.0057438 prot_Q92523 [extracellular] + pmet_C12OHc [cytosol] → CoA [cytosol] + 3-Hydroxydodecanoylcarnitine [cytosol]. Production of 3-Ohdodecanoylcarnitinec (No2), encoded by CPT1B.
- 0.0057438 prot_Q92523 [extracellular] + pmet_C120CPT1_REV [cytosol] → lauroyl-CoA [cytosol] + L-carnitine [cytosol]. Production of Dodecanoylcarnitine (reversible) (No2), encoded by CPT1B.
- 0.0057438 prot_Q92523 [extracellular] + pmet_C120CPT1 [cytosol] → CoA [cytosol] + Lauroyl Carnitine [cytosol]. Production of Dodecanoylcarnitine (No2), encoded by CPT1B.
- 0.0057438 prot_Q92523 [extracellular] + pmet_C10OHc_REV [cytosol] → L-carnitine [cytosol] + (S)-hydroxydecanoyl-CoA [cytosol]. Production of 3-Ohdecanoylcarnitinec (reversible) (No2), encoded by CPT1B.
- 0.0057438 prot_Q92523 [extracellular] + pmet_C10OHc [cytosol] → CoA [cytosol] + 3-Hydroxydecanoylcarnitine [cytosol]. Production of 3-Ohdecanoylcarnitinec (No2), encoded by CPT1B.
- 0.0057438 prot_Q92523 [extracellular] + pmet_C10DCc_REV [cytosol] → L-carnitine [cytosol] + Sebacoyl Coenzyme A [cytosol]. Production of Sebacoylcarnitine (reversible) (No2), encoded by CPT1B.
- 0.0057438 prot_Q92523 [extracellular] + pmet_C10DCc [cytosol] → CoA [cytosol] + Sebacoyl Carnitine [cytosol]. Production of Sebacoylcarnitine (No2), encoded by CPT1B.
- 0.0057438 prot_Q92523 [extracellular] + pmet_C100CPT1_REV [cytosol] → decanoyl-CoA [cytosol] + L-carnitine [cytosol]. Production of Decanoylcarnitine (reversible) (No2), encoded by CPT1B.
- 0.0057438 prot_Q92523 [extracellular] + pmet_C100CPT1 [cytosol] → CoA [cytosol] + Decanoyl Carnitine [cytosol]. Production of Decanoylcarnitine (No2), encoded by CPT1B.
- 0.0057438 prot_Q92523 [extracellular] + pmet_RTOTALCRNCPT1_REV [cytosol] → L-carnitine [cytosol] + R Total Coenzyme A [cytosol]. Carnitine Fatty-Acyl Transferase (reversible) (No2), encoded by CPT1B.
- 0.0057438 prot_Q92523 [extracellular] + pmet_RTOTALCRNCPT1 [cytosol] → CoA [cytosol] + R Total Carnitine [cytosol]. Carnitine Fatty-Acyl Transferase (No2), encoded by CPT1B.
- 0.0057438 prot_Q92523 [extracellular] + pmet_RTOTAL3CRNCPT1_REV [cytosol] → L-carnitine [cytosol] + R Total 3 Coenzyme A [cytosol]. Carnitine Fatty-Acyl Transferase (reversible) (No2), encoded by CPT1B.
- 0.0057438 prot_Q92523 [extracellular] + pmet_RTOTAL3CRNCPT1 [cytosol] → CoA [cytosol] + R Total 3 Carnitine [cytosol]. Carnitine Fatty-Acyl Transferase (No2), encoded by CPT1B.
- 0.0057438 prot_Q92523 [extracellular] + pmet_RTOTAL2CRNCPT1_REV [cytosol] → L-carnitine [cytosol] + R Total 2 Coenzyme A [cytosol]. Carnitine Fatty-Acyl Transferase (reversible) (No2), encoded by CPT1B.
- 0.0057438 prot_Q92523 [extracellular] + pmet_RTOTAL2CRNCPT1 [cytosol] → CoA [cytosol] + R Total 2 Carnitine [cytosol]. Carnitine Fatty-Acyl Transferase (No2), encoded by CPT1B.
- 0.0057438 prot_Q92523 [extracellular] + pmet_LNLNCACPT1_REV [cytosol] → L-carnitine [cytosol] + linolenoyl-CoA [cytosol]. Carnitine O-Palmitoyltransferase (reversible) (No2), encoded by CPT1B.
- 0.0057438 prot_Q92523 [extracellular] + pmet_LNLNCACPT1 [cytosol] → CoA [cytosol] + Alpha-Linolenyl Carnitine [cytosol]. Carnitine O-Palmitoyltransferase (No2), encoded by CPT1B.
- 0.0057438 prot_Q92523 [extracellular] + pmet_ELAIDCPT1_REV [cytosol] → (2E)-octadecenoyl-CoA [cytosol] + L-carnitine [cytosol]. Carnitine O-Palmitoyltransferase (reversible) (No2), encoded by CPT1B.
- 0.0057438 prot_Q92523 [extracellular] + pmet_ELAIDCPT1 [cytosol] → (9E)-octadecenoylcarnitine [cytosol] + CoA [cytosol]. Carnitine O-Palmitoyltransferase (No2), encoded by CPT1B.
- 0.0057438 prot_Q92523 [extracellular] + pmet_C181CPT1_REV [cytosol] → L-carnitine [cytosol] + oleoyl-CoA [cytosol]. Transport of Octadecenoyl Coenzyme A into Mitochondrial Matrix (reversible) (No2), encoded by CPT1B.
- 0.0057438 prot_Q92523 [extracellular] + pmet_C181CPT1 [cytosol] → CoA [cytosol] + octadecenoylcarnitine(5) [cytosol]. Transport of Octadecenoyl Coenzyme A into Mitochondrial Matrix (No2), encoded by CPT1B.
- 0.0057438 prot_Q92523 [extracellular] + pmet_C161CPT12_REV [cytosol] → L-carnitine [cytosol] + (2E)-hexadecenoyl-CoA [cytosol]. Carnitine O-Palmitoyltransferase (reversible) (No2), encoded by CPT1B.
- 0.0057438 prot_Q92523 [extracellular] + pmet_C161CPT12 [cytosol] → CoA [cytosol] + hexadecenoylcarnitine(9) [cytosol]. Carnitine O-Palmitoyltransferase (No2), encoded by CPT1B.
- 0.0057438 prot_Q92523 [extracellular] + pmet_C50CPT1_REV [cytosol] → L-carnitine [cytosol] + isovaleryl-CoA [cytosol]. Production of Isovalerylcarnitine (reversible) (No2), encoded by CPT1B.
- 0.0057438 prot_Q92523 [extracellular] + pmet_C50CPT1 [cytosol] → CoA [cytosol] + Isovaleryl Carnitine [cytosol]. Production of Isovalerylcarnitine (No2), encoded by CPT1B.
- ATP + CoA + succinate → AMP + PPi + succinyl-CoA in the cytosol. Activation of Succinate, no gene assigned.
- H2O [cytosol] + NAD+ [cytosol] + 2(S)-pristanal [cytosol] + 7.9365e-05 prot_P51648 [extracellular] → 2 H+ [cytosol] + NADH [cytosol] + pristanic acid [cytosol]. Aldehyde Dehydrogenase (Pristanal, NAD) (No1), encoded by ALDH3A2.
- ATP [cytosol] + CoA [cytosol] + pristanic acid [cytosol] + 0.0095785 prot_O14975 [extracellular] → AMP [cytosol] + PPi [cytosol] + Pristanoyl Coenzyme A [cytosol]. Fatty-Acid- Coenzyme A Ligase (No1), encoded by SLC27A2.
- 7 CoA [mitochondria] + 7 FAD [mitochondria] + 7 H2O [mitochondria] + heptadecanoyl-CoA [mitochondria] + 7 NAD+ [mitochondria] + 1.4468e-05 prot_P11310 [extracellular] → 7 acetyl-CoA [mitochondria] + 7 FADH2 [mitochondria] + 7 H+ [mitochondria] + 7 NADH [mitochondria] + propanoyl-CoA [mitochondria]. Beta Oxidation of Long Chain Fatty Acid (Odd Chain) (No1), encoded by ACADM.
- 5 CoA [mitochondria] + 3 FAD [mitochondria] + 5 H2O [mitochondria] + linoleoyl-CoA [mitochondria] + 5 NAD+ [mitochondria] + 1.4468e-05 prot_P11310 [extracellular] → 5 acetyl-CoA [mitochondria] + 3 FADH2 [mitochondria] + 5 H+ [mitochondria] + 5 NADH [mitochondria] + octanoyl-CoA [mitochondria]. Beta Oxidation of Fatty Acid (No1), encoded by ACADM.
- (6Z,9Z)-octadecadienoyl-CoA [mitochondria] + 5 CoA [mitochondria] + 3 FAD [mitochondria] + 5 H2O [mitochondria] + 5 NAD+ [mitochondria] + 1.4468e-05 prot_P11310 [extracellular] → 5 acetyl-CoA [mitochondria] + 3 FADH2 [mitochondria] + 5 H+ [mitochondria] + 5 NADH [mitochondria] + octanoyl-CoA [mitochondria]. Beta Oxidation of Fatty Acid (No1), encoded by ACADM.
- CoA [mitochondria] + eicosanoyl-CoA [mitochondria] + FAD [mitochondria] + H2O [mitochondria] + NAD+ [mitochondria] + 1.4468e-05 prot_P11310 [extracellular] → acetyl-CoA [mitochondria] + FADH2 [mitochondria] + H+ [mitochondria] + NADH [mitochondria] + stearoyl-CoA [mitochondria]. Beta Oxidation of Long Chain Fatty Acid (No1), encoded by ACADM.
- CoA [mitochondria] + FAD [mitochondria] + H2O [mitochondria] + NAD+ [mitochondria] + stearoyl-CoA [mitochondria] + 1.4468e-05 prot_P11310 [extracellular] → acetyl-CoA [mitochondria] + FADH2 [mitochondria] + H+ [mitochondria] + NADH [mitochondria] + palmitoyl-CoA [mitochondria]. Beta Oxidation of Long Chain Fatty Acid (No1), encoded by ACADM.
- FAD [mitochondria] + H2O [mitochondria] + stearoyl-CoA [mitochondria] + 2.3837e-06 prot_P49748 [extracellular] + 2.3837e-06 prot_P40939 [extracellular] → FADH2 [mitochondria] + (S)-3-Hydroxyoctadecanoyl Coenzyme A [mitochondria]. Fatty Acid Beta Oxidation (C18->C18Oh), Mitochondrial (No1), encoded by ACADVL and HADHA.
- CoA [mitochondria] + dihomo-gamma-linolenoyl-CoA [mitochondria] + FAD [mitochondria] + H2O [mitochondria] + NAD+ [mitochondria] + 1.4468e-05 prot_P11310 [extracellular] → acetyl-CoA [mitochondria] + FADH2 [mitochondria] + gamma-linolenoyl-CoA [mitochondria] + H+ [mitochondria] + NADH [mitochondria]. Beta Oxidation of Fatty Acid (No1), encoded by ACADM.
- 5 CoA [mitochondria] + gamma-linolenoyl-CoA [mitochondria] + 5 H2O [mitochondria] + 5 NAD+ [mitochondria] + 2 O2 [mitochondria] + 1.4468e-05 prot_P11310 [extracellular] → 5 acetyl-CoA [mitochondria] + 5 H+ [mitochondria] + 2 H2O2 [mitochondria] + 5 NADH [mitochondria] + octanoyl-CoA [mitochondria]. Beta Oxidation of Fatty Acid (No1), encoded by ACADM.
- CoA [mitochondria] + FAD [mitochondria] + gamma-linolenoyl-CoA [mitochondria] + H2O [mitochondria] + NAD+ [mitochondria] + 6.825e-06 prot_P49748 [extracellular] + 6.825e-06 prot_P40939 [extracellular] + 6.825e-06 prot_P55084 [extracellular] → acetyl-CoA [mitochondria] + FADH2 [mitochondria] + H+ [mitochondria] + NADH [mitochondria] + 4,7,10-Hexadecatrienoyl Coenzyme A [mitochondria]. Fatty Acid Beta Oxidation (C18:3->C16:3), Mitochondrial (No1), encoded by ACADVL and HADHA and HADHB.
- FAD [mitochondria] + 4,7,10-Hexadecatrienoyl Coenzyme A [mitochondria] + 6.825e-06 prot_P49748 [extracellular] → FADH2 [mitochondria] + 2,4,7,10-Hexadecatetraenoyl Coenzyme A [mitochondria]. Fatty Acid Beta Oxidation (C16:3->C16:4), Mitochondrial (No1), encoded by ACADVL.
- H+ [mitochondria] + NADPH [mitochondria] + 2,4,7,10-Hexadecatetraenoyl Coenzyme A [mitochondria] + 2.924e-05 prot_Q16698 [extracellular] → NADP+ [mitochondria] + 3,7,10-Hexadecatrienoyl Coenzyme A [mitochondria]. Fatty Acid Beta Oxidation (C16:4->C16:3), Mitochondrial (No1), encoded by DECR1.
- 3,7,10-Hexadecatrienoyl Coenzyme A [mitochondria] + 1.0175e-05 prot_P42126 [extracellular] → 2,7,10-Hexadecatrienoyl Coenzyme A [mitochondria]. Isomerization (C16:3), Mitochondrial (No1), encoded by ECI1.
- CoA [mitochondria] + H2O [mitochondria] + NAD+ [mitochondria] + 2,7,10-Hexadecatrienoyl Coenzyme A [mitochondria] + 1.8769e-05 prot_P40939 [extracellular] + 1.8769e-05 prot_P55084 [extracellular] → acetyl-CoA [mitochondria] + H+ [mitochondria] + NADH [mitochondria] + 5,8-Tetradecadienoyl Coenzyme A [mitochondria]. Fatty Acid Beta Oxidation (C16:3->C14:2), Mitochondrial (No1), encoded by HADHA and HADHB.
- CoA [mitochondria] + FAD [mitochondria] + H2O [mitochondria] + NAD+ [mitochondria] + 5,8-Tetradecadienoyl Coenzyme A [mitochondria] + 6.825e-06 prot_P49748 [extracellular] + 6.825e-06 prot_P40939 [extracellular] + 6.825e-06 prot_P55084 [extracellular] → acetyl-CoA [mitochondria] + FADH2 [mitochondria] + H+ [mitochondria] + NADH [mitochondria] + 3,6-Dodecadienoyl Coenzyme A [mitochondria]. Fatty Acid Beta Oxidation (C14:2->C12:2), Mitochondrial (No1), encoded by ACADVL and HADHA and HADHB.
- 3,6-Dodecadienoyl Coenzyme A [mitochondria] + 1.0175e-05 prot_P42126 [extracellular] → 2,6-Dodecadienoyl Coenzyme A [mitochondria]. Isomerization (C12:2), Mitochondrial (No1), encoded by ECI1.
- CoA [mitochondria] + H2O [mitochondria] + NAD+ [mitochondria] + 2,6-Dodecadienoyl Coenzyme A [mitochondria] + 1.5288e-07 prot_P30084 [extracellular] + 1.5288e-07 prot_Q16836 [extracellular] + 1.5288e-07 prot_P42765 [extracellular] → 4-cis-decenoyl-CoA [mitochondria] + acetyl-CoA [mitochondria] + H+ [mitochondria] + NADH [mitochondria]. Fatty Acid Beta Oxidation (C12:2->C10:1), Mitochondrial (No1), encoded by ECHS1 and HADH and ACAA2.
- 4-cis-decenoyl-CoA [mitochondria] + O2 [mitochondria] + 12.8601 prot_Q15067 [extracellular] → 2-trans-4-cis-decadienoyl-CoA [mitochondria] + H2O2 [mitochondria]. Acyl Coenzyme A Oxidase (No1), encoded by ACOX1.
- 2-trans-4-cis-decadienoyl-CoA [mitochondria] + H+ [mitochondria] + NADPH [mitochondria] + 2.924e-05 prot_Q16698 [extracellular] → NADP+ [mitochondria] + trans-3-decenoyl-CoA [mitochondria]. Reduction (C10:2->C10:1), Mitochondrial (No1), encoded by DECR1.
- (8Z,11Z,14Z,17Z)-eicosatetraenoyl-CoA [mitochondria] + CoA [mitochondria] + FAD [mitochondria] + H2O [mitochondria] + NAD+ [mitochondria] + 1.4468e-05 prot_P11310 [extracellular] → (6Z,9Z,12Z,15Z)-octadecatetraenoyl-CoA [mitochondria] + acetyl-CoA [mitochondria] + FADH2 [mitochondria] + H+ [mitochondria] + NADH [mitochondria]. Beta Oxidation Fatty Acid (No1), encoded by ACADM.
- (6Z,9Z,12Z,15Z)-octadecatetraenoyl-CoA [mitochondria] + 5 CoA [mitochondria] + FAD [mitochondria] + 5 H2O [mitochondria] + 5 NAD+ [mitochondria] + 1.4468e-05 prot_P11310 [extracellular] → 5 acetyl-CoA [mitochondria] + FADH2 [mitochondria] + 5 H+ [mitochondria] + 5 NADH [mitochondria] + octanoyl-CoA [mitochondria]. Beta Oxidation of Fatty Acid (No1), encoded by ACADM.
- (6Z,9Z,12Z,15Z)-octadecatetraenoyl-CoA [mitochondria] + CoA [mitochondria] + FAD [mitochondria] + H2O [mitochondria] + NAD+ [mitochondria] + 6.825e-06 prot_P49748 [extracellular] + 6.825e-06 prot_P40939 [extracellular] + 6.825e-06 prot_P55084 [extracellular] → acetyl-CoA [mitochondria] + FADH2 [mitochondria] + H+ [mitochondria] + NADH [mitochondria] + 4,7,10,13-Hexadecatetraenoyl Coenzyme A [mitochondria]. Fatty Acid Beta Oxidation (C18:4->C16:4), Mitochondrial (No1), encoded by ACADVL and HADHA and HADHB.
- FAD [mitochondria] + 4,7,10,13-Hexadecatetraenoyl Coenzyme A [mitochondria] + 6.825e-06 prot_P49748 [extracellular] → FADH2 [mitochondria] + 2,4,7,10,13-Hexadecapentaenoyl Coenzyme A [mitochondria]. Fatty Acid Beta Oxidation (C16:4->C16:5), Mitochondrial (No1), encoded by ACADVL.
- H+ [mitochondria] + NADPH [mitochondria] + 2,4,7,10,13-Hexadecapentaenoyl Coenzyme A [mitochondria] + 2.924e-05 prot_Q16698 [extracellular] → NADP+ [mitochondria] + 3,7,10,13-Hexadecatetraenoyl Coenzyme A [mitochondria]. Fatty Acid Beta Oxidation (C16:5->C16:4), Mitochondrial (No1), encoded by DECR1.
- 3,7,10,13-Hexadecatetraenoyl Coenzyme A [mitochondria] + 1.0175e-05 prot_P42126 [extracellular] → 2,7,10,13-Hexadecatetraenoyl Coenzyme A [mitochondria]. Isomerization (C16:4), Mitochondrial (No1), encoded by ECI1.
- CoA [mitochondria] + H2O [mitochondria] + NAD+ [mitochondria] + 2,7,10,13-Hexadecatetraenoyl Coenzyme A [mitochondria] + 1.8769e-05 prot_P40939 [extracellular] + 1.8769e-05 prot_P55084 [extracellular] → acetyl-CoA [mitochondria] + H+ [mitochondria] + NADH [mitochondria] + 5,8,11-Tetradecatrienoyl Coenzyme A [mitochondria]. Fatty Acid Beta Oxidation (C16:4->C14:3), Mitochondrial (No1), encoded by HADHA and HADHB.
- (7Z,10Z,13Z,16Z)-docosatetraenoyl-CoA [mitochondria] + CoA [mitochondria] + FAD [mitochondria] + H2O [mitochondria] + NAD+ [mitochondria] + 1.4468e-05 prot_P11310 [extracellular] → acetyl-CoA [mitochondria] + arachidonyl-CoA [mitochondria] + FADH2 [mitochondria] + H+ [mitochondria] + NADH [mitochondria]. Beta Oxidation of Long Chain Fatty Acid (No1), encoded by ACADM.
- arachidonyl-CoA [mitochondria] + 9 CoA [mitochondria] + 5 FAD [mitochondria] + 9 H2O [mitochondria] + 9 NAD+ [mitochondria] + 1.4468e-05 prot_P11310 [extracellular] → 10 acetyl-CoA [mitochondria] + 5 FADH2 [mitochondria] + 9 H+ [mitochondria] + 9 NADH [mitochondria]. Beta Oxidation of Long Chain Fatty Acid (No1), encoded by ACADM.
- (4Z,7Z,10Z,13Z,16Z)-docosapentaenoyl-CoA [mitochondria] + CoA [mitochondria] + H2O [mitochondria] + NAD+ [mitochondria] + O2 [mitochondria] + 1.4468e-05 prot_P11310 [extracellular] → (5Z,8Z,11Z,14Z,17Z)-eicosapentaenoyl-CoA [mitochondria] + acetyl-CoA [mitochondria] + H+ [mitochondria] + H2O2 [mitochondria] + NADH [mitochondria]. Beta Oxidation of Long Chain Fatty Acid (No1), encoded by ACADM.
- (5Z,8Z,11Z,14Z,17Z)-eicosapentaenoyl-CoA [mitochondria] + CoA [mitochondria] + H2O [mitochondria] + NAD+ [mitochondria] + 1.4468e-05 prot_P11310 [extracellular] → (6Z,9Z,12Z,15Z)-octadecatetraenoyl-CoA [mitochondria] + acetyl-CoA [mitochondria] + H+ [mitochondria] + NADH [mitochondria]. Beta Oxidation of Fatty Acid (No1), encoded by ACADM.
- (4Z,7Z,10Z,13Z,16Z,19Z)-docosahexaenoyl-CoA [mitochondria] + CoA [mitochondria] + H2O [mitochondria] + NAD+ [mitochondria] + 1.4468e-05 prot_P11310 [extracellular] → (5Z,8Z,11Z,14Z,17Z)-eicosapentaenoyl-CoA [mitochondria] + acetyl-CoA [mitochondria] + H+ [mitochondria] + NADH [mitochondria]. Beta Oxidation of Long Chain Fatty Acid (No1), encoded by ACADM.
- (15Z)-tetracosenoyl-CoA [peroxisome] + 3 CoA [peroxisome] + 3 H2O [peroxisome] + 3 NAD+ [peroxisome] + 3 O2 [peroxisome] + 1.4172e-06 prot_Q15067 [extracellular] + 1.4172e-06 prot_P09110 [extracellular] + 1.4172e-06 prot_P51659 [extracellular] → 3 acetyl-CoA [peroxisome] + 3 H+ [peroxisome] + 3 H2O2 [peroxisome] + 3 NADH [peroxisome] + oleoyl-CoA [peroxisome]. Beta Oxidation of Long Chain Fatty Acid (No1), encoded by ACAA1 and HSD17B4 and ACOX1.
- (9Z,12Z,15Z,18Z)-tetracosatetraenoyl-CoA [peroxisome] + CoA [peroxisome] + H2O [peroxisome] + NAD+ [peroxisome] + O2 [peroxisome] + 1.4172e-06 prot_Q15067 [extracellular] + 1.4172e-06 prot_P09110 [extracellular] + 1.4172e-06 prot_P51659 [extracellular] → acetyl-CoA [peroxisome] + H+ [peroxisome] + H2O2 [peroxisome] + NADH [peroxisome] + (7Z,10Z,13Z,16Z)-docosatetraenoyl-CoA [peroxisome]. Beta Oxidation of Long Chain Fatty Acid (No1), encoded by ACAA1 and HSD17B4 and ACOX1.
- (9Z,12Z,15Z,18Z,21Z)-tetracosapentaenoyl-CoA [peroxisome] + CoA [peroxisome] + H2O [peroxisome] + NAD+ [peroxisome] + O2 [peroxisome] + 1.4172e-06 prot_Q15067 [extracellular] + 1.4172e-06 prot_P09110 [extracellular] + 1.4172e-06 prot_P51659 [extracellular] → acetyl-CoA [peroxisome] + H+ [peroxisome] + H2O2 [peroxisome] + NADH [peroxisome] + (7Z,10Z,13Z,16Z,19Z)-docosapentaenoyl-CoA [peroxisome]. Beta Oxidation of Long Chain Fatty Acid (No1), encoded by ACAA1 and HSD17B4 and ACOX1.
- (6Z,9Z,12Z,15Z,18Z)-tetracosapentaenoyl-CoA [peroxisome] + CoA [peroxisome] + H2O [peroxisome] + NAD+ [peroxisome] + O2 [peroxisome] + 1.4172e-06 prot_Q15067 [extracellular] + 1.4172e-06 prot_P09110 [extracellular] + 1.4172e-06 prot_P51659 [extracellular] → (4Z,7Z,10Z,13Z,16Z)-docosapentaenoyl-CoA [peroxisome] + acetyl-CoA [peroxisome] + H+ [peroxisome] + H2O2 [peroxisome] + NADH [peroxisome]. Beta Oxidation of Long Chain Fatty Acid (No1), encoded by ACAA1 and HSD17B4 and ACOX1.
- (4Z,7Z,10Z,13Z,16Z)-docosapentaenoyl-CoA [peroxisome] + CoA [peroxisome] + H2O [peroxisome] + NAD+ [peroxisome] + O2 [peroxisome] + 1.4172e-06 prot_Q15067 [extracellular] + 1.4172e-06 prot_P09110 [extracellular] + 1.4172e-06 prot_P51659 [extracellular] → acetyl-CoA [peroxisome] + H+ [peroxisome] + H2O2 [peroxisome] + NADH [peroxisome] + (5Z,8Z,11Z,14Z,17Z)-eicosapentaenoyl-CoA [peroxisome]. Beta Oxidation of Long Chain Fatty Acid (No1), encoded by ACAA1 and HSD17B4 and ACOX1.
- CoA [peroxisome] + H2O [peroxisome] + NAD+ [peroxisome] + (5Z,8Z,11Z,14Z,17Z)-eicosapentaenoyl-CoA [peroxisome] + 1.4172e-06 prot_Q15067 [extracellular] + 1.4172e-06 prot_P09110 [extracellular] + 1.4172e-06 prot_P51659 [extracellular] → acetyl-CoA [peroxisome] + H+ [peroxisome] + NADH [peroxisome] + (6Z,9Z,12Z,15Z)-octadecatetraenoyl-CoA [peroxisome]. Beta Oxidation of Long Chain Fatty Acid (No1), encoded by ACAA1 and HSD17B4 and ACOX1.